One carbon pool by folate in Candida albicans
Subsystem of candida_albicans (mohammadmirhakkak/Candida-albicans-microbiome-interaction), a genome-scale metabolic model of Candida albicans. It holds 3 reactions and 3 genes.
The model file names no subsystems; reactions are grouped by the subsystem or pathway that their identifiers have in BiGG, VMH, KEGG or MetaCyc, so a group may be only a fragment of its pathway.

- 2 NADPH + folic acid => 2 NADP(+) + tetrahydrofolate in the cytosol. dihydrofolate reductase, encoded by DFR1 [CAALFM_C703130CA].
- NAD(+) + 5-Methyltetrahydrofolate => NADH + 5,10-methylenetetrahydrofolate in the cytosol. 5-methyltetrahydrofolate:NAD+ oxidoreductase, encoded by MET13 [CAALFM_C302950CA] or CAALFM_C210460CA.
- NADPH + folic acid => NADP(+) + dihydrofolate in the cytosol. Dihydrofolate:NADP+ oxidoreductase, encoded by DFR1 [CAALFM_C703130CA].

Genes: DFR1, MET13, CAALFM_C210460CA